LiL1_transposed_filled_constrained (YahyaFarooqi/AntiGEM): Methionine Metabolism
Organism: Bacillus subtilis subsp. subtilis str. 168
6 reactions and 6 genes.
The model file names no subsystems; reactions are grouped by the subsystem or pathway that their identifiers have in BiGG, VMH, KEGG or MetaCyc, so a group may be only a fragment of its pathway.

1. Cytosine 5 methyltransferase (CYTOM), EC 2.1.1.37
   5-Methylcytosine + S-Adenosyl-L-homocysteine + H+ -> S-Adenosyl-L-methionine + Cytosine  (cytosol)
   Genes: mtbP [BSU20250]

2. Homoserine O-succinyltransferase (HSST), EC 2.3.1.46
   L-Homoserine + Succinyl-CoA -> Coenzyme A + O-Succinyl-L-homoserine  (cytosol)
   Genes: metAA [BSU21910]

3. O succinylhomoserine lyase  H2S (SHSL2), EC 2.5.1.48, 2.5.1.-
   Hydrogen sulfide + O-Succinyl-L-homoserine -> L-Homocysteine + Succinate  (cytosol)
   Genes: metI [BSU11870]

4. Cystathionine beta synthase (CYSTS), EC 4.2.1.22
   L-Homocysteine + L-Serine -> L-Cystathionine + H2O  (cytosol)
   Genes: mccA [BSU27260]

5. Cystathionine g lyase (CYSTGL), EC 4.4.1.1
   L-Cystathionine + H2O -> 2-Oxobutanoate + L-Cysteine + Ammonium  (cytosol)
   Genes: mccB [BSU27250]

6. Methionine synthase (METS), EC 2.1.1.13
   5-Methyltetrahydrofolate + L-Homocysteine -> H+ + L-Methionine + 5,6,7,8-Tetrahydrofolate  (cytosol)
   Genes: metE [BSU13180]